Valine, leucine and isoleucine degradation in an organism or community that the file does not name
Subsystem of SRR9220096.asm1 (Gibbons-Lab/2021_microbiome_course_data), a genome-scale metabolic model of an organism or community that the file does not name. It holds 6 reactions and 3 genes.
The model file names no subsystems; reactions are grouped by the subsystem or pathway that their identifiers have in BiGG, VMH, KEGG or MetaCyc, so a group may be only a fragment of its pathway.

1. 3-hydroxyacyl-CoA dehydratase (3-hydroxyisobutyryl-CoA) (mitochondria), EC 4.2.1.17
   2-Methylprop-2-enoyl-CoA + H2O => (S)-3-Hydroxyisobutyryl-CoA  (cytosol)
   Rhea 31175, 31176; KEGG R04224; MetaNetX MNXR138263

2. Methylcrotonoyl-CoA carboxylase, EC 6.4.1.4
   3-Methylbut-2-enoyl-CoA + ATP + Bicarbonate => 3-Methylglutaconyl-CoA + ADP + H+ + Phosphate  (cytosol)
   Genes: k141_58_5
   KEGG R04138; MetaNetX MNXR101411

3. Methylglutaconyl-CoA hydratase, EC 4.2.1.18
   3-Methylglutaconyl-CoA + H2O <=> Hydroxymethylglutaryl CoA  (cytosol)
   MetaNetX MNXR101513

4. 2-oxoisovalerate dehydrogenase (acylating; 4-methyl-2-oxopentaoate), EC 1.2.1.25
   4-Methyl-2-oxopentanoate + Coenzyme A + Nicotinamide adenine dinucleotide <=> CO2 + Isovaleryl-CoA + Nicotinamide adenine dinucleotide - reduced  (cytosol)
   Genes: k141_45_83 or k141_50_32
   Rhea 25177, 25178; KEGG R01651; MetaNetX MNXR102172

5. 2-oxoisovalerate dehydrogenase (acylating; 3-methyl-2-oxobutanoate), EC 1.2.1.25
   3-Methyl-2-oxobutanoate + Coenzyme A + Nicotinamide adenine dinucleotide => CO2 + Isobutyryl-CoA + Nicotinamide adenine dinucleotide - reduced  (cytosol)
   Genes: k141_45_83 or k141_50_32
   Rhea 13997, 13998; KEGG R01210; MetaNetX MNXR102173

6. 2-oxoisovalerate dehydrogenase (acylating; 3-methyl-2-oxopentanoate), EC 1.2.1.25
   (S)-3-Methyl-2-oxopentanoate + Coenzyme A + Nicotinamide adenine dinucleotide => 2-Methylbutanoyl-CoA + CO2 + Nicotinamide adenine dinucleotide - reduced  (cytosol)
   Genes: k141_45_83 or k141_50_32
   Rhea 30907, 30908; MetaNetX MNXR102174